# Sulfur cycle - Thiohalobacter sp. COW1
KEGG pathway thic01320
Organism: Thiohalobacter sp. COW1 (Prokaryotes > Bacteria > other Gammaproteobacteria > Thiohalobacter)
Genes are placed on KEGG's reference pathway by orthology. The organism may not use every step.
Only part of this genome's gene assignments is listed here.
Class: Pathway map

[Dissimilatory sulfate reduction, sulfate => H2S (module M00596, partly present)]
(1) Sulfate => Adenylyl sulfate. ATP + Sulfate <=> Diphosphate + Adenylyl sulfate (R00529, EC 2.7.7.4). Catalysed by sulfate adenylyltransferase: sat (TspCOW1_07740), sopT (TspCOW1_21290).
(2) Adenylyl sulfate => Sulfite. AMP + Sulfite + FAD <=> Adenylyl sulfate + FADH2 (R08553, EC 1.8.99.2). Catalysed by adenylylsulfate reductase, subunit A: TspCOW1_09810; adenylylsulfate reductase, subunit B: TspCOW1_09820.
(3) Sulfite => Protein-trisulfide. Protein-trisulfide + NAD+ + 3 H2O <=> Protein dithiol + Sulfite + NADH + H+ (R00861, EC 1.8.1.22). Catalysed by dissimilatory sulfite reductase alpha subunit: dsrA-2_1 (TspCOW1_07100), dsrA-2_2 (TspCOW1_13140); dissimilatory sulfite reductase beta subunit: dsrB-1_1 (TspCOW1_07090), dsrB-1_2 (TspCOW1_13130); dissimilatory sulfite reductase flavoprotein subunit: TspCOW1_07020.
(4) Protein-trisulfide => Hydrogen sulfide. Hydrogen sulfide + Protein dithiol + 2 p-Benzoquinone <=> Protein-trisulfide + 2 Hydroquinone (R13227, EC 1.8.5.10). Catalysed by [DsrC]-trisulfide reductase subunit M: TspCOW1_07040; [DsrC]-trisulfide reductase subunit K: TspCOW1_07030.

[Further reactions]
- Thiosulfate => Tetrathionate. 2 Thiosulfate + 2 Ferricytochrome c <=> Tetrathionate + 2 Ferrocytochrome c (R00029, EC 1.8.2.2). Catalysed by thiosulfate dehydrogenase: TspCOW1_13180.
- Thiosulfate => Sulfate. Thiosulfate + 5 H2O + 8 Ferricytochrome c <=> 2 Sulfate + 8 Ferrocytochrome c + 10 H+ (R10151). Catalysed by L-cysteine S-thiosulfotransferase: soxA (TspCOW1_15130); L-cysteine S-thiosulfotransferase: TspCOW1_15100; S-sulfosulfanyl-L-cysteine sulfohydrolase: soxB (TspCOW1_15140); sulfur-oxidizing protein SoxY: soxY (TspCOW1_15110); sulfur-oxidizing protein SoxZ: soxZ (TspCOW1_15120).
- Hydrogen sulfide => Sulfur. Hydrogen sulfide + 2 Ferricytochrome c <=> Sulfur + 2 Ferrocytochrome c + 2 H+ (R09499, EC 1.8.2.3). Catalysed by sulfide dehydrogenase [flavocytochrome c] flavoprotein chain: fccB-2 (TspCOW1_19630); cytochrome subunit of sulfide dehydrogenase: fccA (TspCOW1_19640).

[Modules complete in this genome]
- Sulfur oxidation, SOX system, thiosulfate => sulfate (M00595)
- Sulfide oxidation, sulfide => sulfur (M00985)
